One subsystem of The Consensus Genome-Scale Metabolic Model of Yeast (hongzhonglu/digital_cell_course), a genome-scale metabolic model of Saccharomyces cerevisiae S288C: 155 reactions and 20 genes (part 2 of 2).

- CDP-diacylglycerol (1-16:1, 2-16:1) + phosphatidylglycerol (1-16:0, 2-16:1) -> 2 H+ + CMP + cardiolipin (1-16:1, 2-16:1, 3-16:0, 4-16:1) in the mitochondrial membrane. CL synthase (1-16:1, 2-16:1, 3-16:0, 4-16:1), mitochondrial membrane (EC 2.7.8.41), encoded by CRD1. PMID 22345606. model.S(1588,1246) curated (PR #222)
- CDP-diacylglycerol (1-16:1, 2-16:1) + phosphatidylglycerol (1-16:1, 2-16:1) -> 2 H+ + CMP + cardiolipin (1-16:1, 2-16:1, 3-16:1, 4-16:1) in the mitochondrial membrane. CL synthase (1-16:1, 2-16:1, 3-16:1, 4-16:1), mitochondrial membrane (EC 2.7.8.41), encoded by CRD1. PMID 22345606. model.S(1588,1247) curated (PR #222)
- CDP-diacylglycerol (1-16:1, 2-16:1) + phosphatidylglycerol (1-18:0, 2-16:1) -> 2 H+ + CMP + cardiolipin (1-16:1, 2-16:1, 3-18:0, 4-16:1) in the mitochondrial membrane. CL synthase (1-16:1, 2-16:1, 3-18:0, 4-16:1), mitochondrial membrane (EC 2.7.8.41), encoded by CRD1. PMID 22345606. model.S(1588,1248) curated (PR #222)
- CDP-diacylglycerol (1-16:1, 2-16:1) + phosphatidylglycerol (1-18:1, 2-16:1) -> 2 H+ + CMP + cardiolipin (1-16:1, 2-16:1, 3-18:1, 4-16:1) in the mitochondrial membrane. CL synthase (1-16:1, 2-16:1, 3-18:1, 4-16:1), mitochondrial membrane (EC 2.7.8.41), encoded by CRD1. PMID 22345606. model.S(1588,1249) curated (PR #222)
- CDP-diacylglycerol (1-16:1, 2-16:1) + phosphatidylglycerol (1-16:0, 2-18:1) -> 2 H+ + CMP + cardiolipin (1-16:1, 2-16:1, 3-16:0, 4-18:1) in the mitochondrial membrane. CL synthase (1-16:1, 2-16:1, 3-16:0, 4-18:1), mitochondrial membrane (EC 2.7.8.41), encoded by CRD1. PMID 22345606. model.S(1588,1250) curated (PR #222)
- CDP-diacylglycerol (1-16:1, 2-16:1) + phosphatidylglycerol (1-16:1, 2-18:1) -> 2 H+ + CMP + cardiolipin (1-16:1, 2-16:1, 3-16:1, 4-18:1) in the mitochondrial membrane. CL synthase (1-16:1, 2-16:1, 3-16:1, 4-18:1), mitochondrial membrane (EC 2.7.8.41), encoded by CRD1. PMID 22345606. model.S(1588,1251) curated (PR #222)
- CDP-diacylglycerol (1-18:0, 2-16:1) + phosphatidylglycerol (1-16:0, 2-16:1) -> 2 H+ + CMP + cardiolipin (1-18:0, 2-16:1, 3-16:0, 4-16:1) in the mitochondrial membrane. CL synthase (1-18:0, 2-16:1, 3-16:0, 4-16:1), mitochondrial membrane (EC 2.7.8.41), encoded by CRD1. PMID 22345606. model.S(1588,1252) curated (PR #222)
- CDP-diacylglycerol (1-18:0, 2-16:1) + phosphatidylglycerol (1-16:1, 2-16:1) -> 2 H+ + CMP + cardiolipin (1-18:0, 2-16:1, 3-16:1, 4-16:1) in the mitochondrial membrane. CL synthase (1-18:0, 2-16:1, 3-16:1, 4-16:1), mitochondrial membrane (EC 2.7.8.41), encoded by CRD1. PMID 22345606. model.S(1588,1253) curated (PR #222)
- CDP-diacylglycerol (1-18:0, 2-16:1) + phosphatidylglycerol (1-18:0, 2-16:1) -> 2 H+ + CMP + cardiolipin (1-18:0, 2-16:1, 3-18:0, 4-16:1) in the mitochondrial membrane. CL synthase (1-18:0, 2-16:1, 3-18:0, 4-16:1), mitochondrial membrane (EC 2.7.8.41), encoded by CRD1. PMID 22345606. model.S(1588,1254) curated (PR #222)
- CDP-diacylglycerol (1-18:0, 2-16:1) + phosphatidylglycerol (1-18:1, 2-16:1) -> 2 H+ + CMP + cardiolipin (1-18:0, 2-16:1, 3-18:1, 4-16:1) in the mitochondrial membrane. CL synthase (1-18:0, 2-16:1, 3-18:1, 4-16:1), mitochondrial membrane (EC 2.7.8.41), encoded by CRD1. PMID 22345606. model.S(1588,1255) curated (PR #222)
- CDP-diacylglycerol (1-18:0, 2-16:1) + phosphatidylglycerol (1-16:0, 2-18:1) -> 2 H+ + CMP + cardiolipin (1-18:0, 2-16:1, 3-16:0, 4-18:1) in the mitochondrial membrane. CL synthase (1-18:0, 2-16:1, 3-16:0, 4-18:1), mitochondrial membrane (EC 2.7.8.41), encoded by CRD1. PMID 22345606. model.S(1588,1256) curated (PR #222)
- CDP-diacylglycerol (1-18:0, 2-16:1) + phosphatidylglycerol (1-16:1, 2-18:1) -> 2 H+ + CMP + cardiolipin (1-18:0, 2-16:1, 3-16:1, 4-18:1) in the mitochondrial membrane. CL synthase (1-18:0, 2-16:1, 3-16:1, 4-18:1), mitochondrial membrane (EC 2.7.8.41), encoded by CRD1. PMID 22345606. model.S(1588,1257) curated (PR #222)
- CDP-diacylglycerol (1-18:1, 2-16:1) + phosphatidylglycerol (1-16:0, 2-16:1) -> 2 H+ + CMP + cardiolipin (1-18:1, 2-16:1, 3-16:0, 4-16:1) in the mitochondrial membrane. CL synthase (1-18:1, 2-16:1, 3-16:0, 4-16:1), mitochondrial membrane (EC 2.7.8.41), encoded by CRD1. PMID 22345606. model.S(1588,1258) curated (PR #222)
- CDP-diacylglycerol (1-18:1, 2-16:1) + phosphatidylglycerol (1-16:1, 2-16:1) -> 2 H+ + CMP + cardiolipin (1-18:1, 2-16:1, 3-16:1, 4-16:1) in the mitochondrial membrane. CL synthase (1-18:1, 2-16:1, 3-16:1, 4-16:1), mitochondrial membrane (EC 2.7.8.41), encoded by CRD1. PMID 22345606. model.S(1588,1259) curated (PR #222)
- CDP-diacylglycerol (1-18:1, 2-16:1) + phosphatidylglycerol (1-18:0, 2-16:1) -> 2 H+ + CMP + cardiolipin (1-18:1, 2-16:1, 3-18:0, 4-16:1) in the mitochondrial membrane. CL synthase (1-18:1, 2-16:1, 3-18:0, 4-16:1), mitochondrial membrane (EC 2.7.8.41), encoded by CRD1. PMID 22345606. model.S(1588,1260) curated (PR #222)
- CDP-diacylglycerol (1-18:1, 2-16:1) + phosphatidylglycerol (1-18:1, 2-16:1) -> 2 H+ + CMP + cardiolipin (1-18:1, 2-16:1, 3-18:1, 4-16:1) in the mitochondrial membrane. CL synthase (1-18:1, 2-16:1, 3-18:1, 4-16:1), mitochondrial membrane (EC 2.7.8.41), encoded by CRD1. PMID 22345606. model.S(1588,1261) curated (PR #222)
- CDP-diacylglycerol (1-18:1, 2-16:1) + phosphatidylglycerol (1-16:0, 2-18:1) -> 2 H+ + CMP + cardiolipin (1-18:1, 2-16:1, 3-16:0, 4-18:1) in the mitochondrial membrane. CL synthase (1-18:1, 2-16:1, 3-16:0, 4-18:1), mitochondrial membrane (EC 2.7.8.41), encoded by CRD1. PMID 22345606. model.S(1588,1262) curated (PR #222)
- CDP-diacylglycerol (1-18:1, 2-16:1) + phosphatidylglycerol (1-16:1, 2-18:1) -> 2 H+ + CMP + cardiolipin (1-18:1, 2-16:1, 3-16:1, 4-18:1) in the mitochondrial membrane. CL synthase (1-18:1, 2-16:1, 3-16:1, 4-18:1), mitochondrial membrane (EC 2.7.8.41), encoded by CRD1. PMID 22345606. model.S(1588,1263) curated (PR #222)
- CDP-diacylglycerol (1-16:0, 2-18:1) + phosphatidylglycerol (1-16:0, 2-16:1) -> 2 H+ + CMP + cardiolipin (1-16:0, 2-18:1, 3-16:0, 4-16:1) in the mitochondrial membrane. CL synthase (1-16:0, 2-18:1, 3-16:0, 4-16:1), mitochondrial membrane (EC 2.7.8.41), encoded by CRD1. PMID 22345606. model.S(1588,1264) curated (PR #222)
- CDP-diacylglycerol (1-16:0, 2-18:1) + phosphatidylglycerol (1-16:1, 2-16:1) -> 2 H+ + CMP + cardiolipin (1-16:0, 2-18:1, 3-16:1, 4-16:1) in the mitochondrial membrane. CL synthase (1-16:0, 2-18:1, 3-16:1, 4-16:1), mitochondrial membrane (EC 2.7.8.41), encoded by CRD1. PMID 22345606. model.S(1588,1265) curated (PR #222)
- CDP-diacylglycerol (1-16:0, 2-18:1) + phosphatidylglycerol (1-18:0, 2-16:1) -> 2 H+ + CMP + cardiolipin (1-16:0, 2-18:1, 3-18:0, 4-16:1) in the mitochondrial membrane. CL synthase (1-16:0, 2-18:1, 3-18:0, 4-16:1), mitochondrial membrane (EC 2.7.8.41), encoded by CRD1. PMID 22345606. model.S(1588,1266) curated (PR #222)
- CDP-diacylglycerol (1-16:0, 2-18:1) + phosphatidylglycerol (1-18:1, 2-16:1) -> 2 H+ + CMP + cardiolipin (1-16:0, 2-18:1, 3-18:1, 4-16:1) in the mitochondrial membrane. CL synthase (1-16:0, 2-18:1, 3-18:1, 4-16:1), mitochondrial membrane (EC 2.7.8.41), encoded by CRD1. PMID 22345606. model.S(1588,1267) curated (PR #222)
- CDP-diacylglycerol (1-16:0, 2-18:1) + phosphatidylglycerol (1-16:0, 2-18:1) -> 2 H+ + CMP + cardiolipin (1-16:0, 2-18:1, 3-16:0, 4-18:1) in the mitochondrial membrane. CL synthase (1-16:0, 2-18:1, 3-16:0, 4-18:1), mitochondrial membrane (EC 2.7.8.41), encoded by CRD1. PMID 22345606. model.S(1588,1268) curated (PR #222)
- CDP-diacylglycerol (1-16:0, 2-18:1) + phosphatidylglycerol (1-16:1, 2-18:1) -> 2 H+ + CMP + cardiolipin (1-16:0, 2-18:1, 3-16:1, 4-18:1) in the mitochondrial membrane. CL synthase (1-16:0, 2-18:1, 3-16:1, 4-18:1), mitochondrial membrane (EC 2.7.8.41), encoded by CRD1. PMID 22345606. model.S(1588,1269) curated (PR #222)
- CDP-diacylglycerol (1-16:1, 2-18:1) + phosphatidylglycerol (1-16:0, 2-16:1) -> 2 H+ + CMP + cardiolipin (1-16:1, 2-18:1, 3-16:0, 4-16:1) in the mitochondrial membrane. CL synthase (1-16:1, 2-18:1, 3-16:0, 4-16:1), mitochondrial membrane (EC 2.7.8.41), encoded by CRD1. PMID 22345606. model.S(1588,1270) curated (PR #222)
- CDP-diacylglycerol (1-16:1, 2-18:1) + phosphatidylglycerol (1-16:1, 2-16:1) -> 2 H+ + CMP + cardiolipin (1-16:1, 2-18:1, 3-16:1, 4-16:1) in the mitochondrial membrane. CL synthase (1-16:1, 2-18:1, 3-16:1, 4-16:1), mitochondrial membrane (EC 2.7.8.41), encoded by CRD1. PMID 22345606. model.S(1588,1271) curated (PR #222)
- CDP-diacylglycerol (1-16:1, 2-18:1) + phosphatidylglycerol (1-18:0, 2-16:1) -> 2 H+ + CMP + cardiolipin (1-16:1, 2-18:1, 3-18:0, 4-16:1) in the mitochondrial membrane. CL synthase (1-16:1, 2-18:1, 3-18:0, 4-16:1), mitochondrial membrane (EC 2.7.8.41), encoded by CRD1. PMID 22345606. model.S(1588,1272) curated (PR #222)
- CDP-diacylglycerol (1-16:1, 2-18:1) + phosphatidylglycerol (1-18:1, 2-16:1) -> 2 H+ + CMP + cardiolipin (1-16:1, 2-18:1, 3-18:1, 4-16:1) in the mitochondrial membrane. CL synthase (1-16:1, 2-18:1, 3-18:1, 4-16:1), mitochondrial membrane (EC 2.7.8.41), encoded by CRD1. PMID 22345606. model.S(1588,1273) curated (PR #222)
- CDP-diacylglycerol (1-16:1, 2-18:1) + phosphatidylglycerol (1-16:0, 2-18:1) -> 2 H+ + CMP + cardiolipin (1-16:1, 2-18:1, 3-16:0, 4-18:1) in the mitochondrial membrane. CL synthase (1-16:1, 2-18:1, 3-16:0, 4-18:1), mitochondrial membrane (EC 2.7.8.41), encoded by CRD1. PMID 22345606. model.S(1588,1274) curated (PR #222)
- CDP-diacylglycerol (1-16:1, 2-18:1) + phosphatidylglycerol (1-16:1, 2-18:1) -> 2 H+ + CMP + cardiolipin (1-16:1, 2-18:1, 3-16:1, 4-18:1) in the mitochondrial membrane. CL synthase (1-16:1, 2-18:1, 3-16:1, 4-18:1), mitochondrial membrane (EC 2.7.8.41), encoded by CRD1. PMID 22345606. model.S(1588,1275) curated (PR #222)
- 1-acylglycerophosphocholine (16:0) + palmitoleoyl-CoA(4-) -> phosphatidylcholine (1-16:0, 2-16:1) + CoA in the mitochondrial membrane. lysoPC acyltransferase (1-16:0, 2-16:1), mitochondrial membrane, no gene assigned.
- 1-acylglycerophosphocholine (16:0) + oleoyl-CoA -> phosphatidylcholine (1-16:0, 2-18:1) + CoA in the mitochondrial membrane. lysoPC acyltransferase (1-16:0, 2-18:1), mitochondrial membrane, no gene assigned.
- 1-acylglycerophosphocholine (16:1) + palmitoleoyl-CoA(4-) -> phosphatidylcholine (1-16:1, 2-16:1) + CoA in the mitochondrial membrane. lysoPC acyltransferase (1-16:1, 2-16:1), mitochondrial membrane, no gene assigned.
- 1-acylglycerophosphocholine (16:1) + oleoyl-CoA -> phosphatidylcholine (1-16:1, 2-18:1) + CoA in the mitochondrial membrane. lysoPC acyltransferase (1-16:1, 2-18:1), mitochondrial membrane, no gene assigned.
- 1-acylglycerophosphocholine (18:0) + palmitoleoyl-CoA(4-) -> phosphatidylcholine (1-18:0, 2-16:1) + CoA in the mitochondrial membrane. lysoPC acyltransferase (1-18:0, 2-16:1), mitochondrial membrane, no gene assigned.
- 1-acylglycerophosphocholine (18:0) + oleoyl-CoA -> phosphatidylcholine (1-18:0, 2-18:1) + CoA in the mitochondrial membrane. lysoPC acyltransferase (1-18:0, 2-18:1), mitochondrial membrane, no gene assigned.
- 1-acylglycerophosphocholine (18:1) + palmitoleoyl-CoA(4-) -> phosphatidylcholine (1-18:1, 2-16:1) + CoA in the mitochondrial membrane. lysoPC acyltransferase (1-18:1, 2-16:1), mitochondrial membrane, no gene assigned.
- 1-acylglycerophosphocholine (18:1) + oleoyl-CoA -> phosphatidylcholine (1-18:1, 2-18:1) + CoA in the mitochondrial membrane. lysoPC acyltransferase (1-18:1, 2-18:1), mitochondrial membrane, no gene assigned.
- H2O + phosphatidylethanolamine (1-18:1, 2-18:1) -> H+ + oleate + 1-acylglycerophosphoethanolamine (18:1) in the cell envelope. PE phospholipase B (1-18:1, 2-18:1), cell envelope (EC 3.1.1.5), encoded by PLB2 or PLB1. PMID 22345606.
- H2O + phosphatidyl-L-serine (1-16:0, 2-16:1) -> H+ + palmitoleate + 1-acylglycerophosphoserine (16:0) in the cell envelope. PS phospholipase B (1-16:0, 2-16:1), cell envelope (EC 3.1.1.5), encoded by PLB2 or PLB3. PMID 22345606.
- H2O + 1-acylglycerophosphoserine (16:0) -> H+ + palmitate + sn-glycero-3-phosphoserine in the cell envelope. LPS phospholipase B (16:0), cell envelope (EC 3.1.1.5), encoded by PLB2 or PLB3. PMID 22345606.
- H2O + phosphatidyl-L-serine (1-16:1, 2-16:1) -> H+ + palmitoleate + 1-acylglycerophosphoserine (16:1) in the cell envelope. PS phospholipase B (1-16:1, 2-16:1), cell envelope (EC 3.1.1.5), encoded by PLB2 or PLB3. PMID 22345606.
- H2O + 1-acylglycerophosphoserine (16:1) -> H+ + palmitoleate + sn-glycero-3-phosphoserine in the cell envelope. LPS phospholipase B (16:1), cell envelope (EC 3.1.1.5), encoded by PLB2 or PLB3. PMID 22345606.
- H2O + phosphatidyl-L-serine (1-18:0, 2-16:1) -> H+ + palmitoleate + 1-acylglycerophosphoserine (18:0) in the cell envelope. PS phospholipase B (1-18:0, 2-16:1), cell envelope (EC 3.1.1.5), encoded by PLB2 or PLB3. PMID 22345606.
- H2O + 1-acylglycerophosphoserine (18:0) -> H+ + stearate + sn-glycero-3-phosphoserine in the cell envelope. LPS phospholipase B (18:0), cell envelope (EC 3.1.1.5), encoded by PLB2 or PLB3. PMID 22345606.
- H2O + phosphatidyl-L-serine (1-18:1, 2-16:1) -> H+ + palmitoleate + 1-acylglycerophosphoserine (18:1) in the cell envelope. PS phospholipase B (1-18:1, 2-16:1), cell envelope (EC 3.1.1.5), encoded by PLB2 or PLB3. PMID 22345606.
- H2O + 1-acylglycerophosphoserine (18:1) -> H+ + oleate + sn-glycero-3-phosphoserine in the cell envelope. LPS phospholipase B (18:1), cell envelope (EC 3.1.1.5), encoded by PLB2 or PLB3. PMID 22345606.
- H2O + phosphatidyl-L-serine (1-16:0, 2-18:1) -> H+ + oleate + 1-acylglycerophosphoserine (16:0) in the cell envelope. PS phospholipase B (1-16:0, 2-18:1), cell envelope (EC 3.1.1.5), encoded by PLB2 or PLB3. PMID 22345606.
- H2O + phosphatidyl-L-serine (1-16:1, 2-18:1) -> H+ + oleate + 1-acylglycerophosphoserine (16:1) in the cell envelope. PS phospholipase B (1-16:1, 2-18:1), cell envelope (EC 3.1.1.5), encoded by PLB2 or PLB3. PMID 22345606.
- H2O + phosphatidyl-L-serine (1-18:0, 2-18:1) -> H+ + oleate + 1-acylglycerophosphoserine (18:0) in the cell envelope. PS phospholipase B (1-18:0, 2-18:1), cell envelope (EC 3.1.1.5), encoded by PLB2 or PLB3. PMID 22345606.
- H2O + phosphatidyl-L-serine (1-18:1, 2-18:1) -> H+ + oleate + 1-acylglycerophosphoserine (18:1) in the cell envelope. PS phospholipase B (1-18:1, 2-18:1), cell envelope (EC 3.1.1.5), encoded by PLB2 or PLB3. PMID 22345606.
- 1-phosphatidyl-1D-myo-inositol (1-16:0, 2-16:1) + H2O -> H+ + palmitoleate + 1-acylglycerophosphoinositol (16:0) in the cell envelope. PI phospholipase B (1-16:0, 2-16:1), cell envelope (EC 3.1.1.5), encoded by PLB3. PMID 22345606.
- H2O + 1-acylglycerophosphoinositol (16:0) -> 2 H+ + palmitate + 1-(sn-glycero-3-phospho)-1D-myo-inositol in the cell envelope. LPI phospholipase B (16:0), cell envelope (EC 3.1.1.5), encoded by PLB3. PMID 22345606. model.S(600,1752) curated (PR #222)
- 1-phosphatidyl-1D-myo-inositol (1-16:1, 2-16:1) + H2O -> H+ + palmitoleate + 1-acylglycerophosphoinositol (16:1) in the cell envelope. PI phospholipase B (1-16:1, 2-16:1), cell envelope (EC 3.1.1.5), encoded by PLB3. PMID 22345606.
- H2O + 1-acylglycerophosphoinositol (16:1) -> 2 H+ + palmitoleate + 1-(sn-glycero-3-phospho)-1D-myo-inositol in the cell envelope. LPI phospholipase B (16:1), cell envelope (EC 3.1.1.5), encoded by PLB3. PMID 22345606. model.S(600,1753) curated (PR #222)
- 1-phosphatidyl-1D-myo-inositol (1-18:0, 2-16:1) + H2O -> H+ + palmitoleate + 1-acylglycerophosphoinositol (18:0) in the cell envelope. PI phospholipase B (1-18:0, 2-16:1), cell envelope (EC 3.1.1.5), encoded by PLB3. PMID 22345606.
- H2O + 1-acylglycerophosphoinositol (18:0) -> 2 H+ + stearate + 1-(sn-glycero-3-phospho)-1D-myo-inositol in the cell envelope. LPI phospholipase B (18:0), cell envelope (EC 3.1.1.5), encoded by PLB3. PMID 22345606. model.S(600,1754) curated (PR #222)
- 1-phosphatidyl-1D-myo-inositol (1-18:1, 2-16:1) + H2O -> H+ + palmitoleate + 1-acylglycerophosphoinositol (18:1) in the cell envelope. PI phospholipase B (1-18:1, 2-16:1), cell envelope (EC 3.1.1.5), encoded by PLB3. PMID 22345606.
- H2O + 1-acylglycerophosphoinositol (18:1) -> 2 H+ + oleate + 1-(sn-glycero-3-phospho)-1D-myo-inositol in the cell envelope. LPI phospholipase B (18:1), cell envelope (EC 3.1.1.5), encoded by PLB3. PMID 22345606. model.S(600,1755) curated (PR #222)
- 1-phosphatidyl-1D-myo-inositol (1-16:0, 2-18:1) + H2O -> H+ + oleate + 1-acylglycerophosphoinositol (16:0) in the cell envelope. PI phospholipase B (1-16:0, 2-18:1), cell envelope (EC 3.1.1.5), encoded by PLB3. PMID 22345606.
- 1-phosphatidyl-1D-myo-inositol (1-16:1, 2-18:1) + H2O -> H+ + oleate + 1-acylglycerophosphoinositol (16:1) in the cell envelope. PI phospholipase B (1-16:1, 2-18:1), cell envelope (EC 3.1.1.5), encoded by PLB3. PMID 22345606.
- 1-phosphatidyl-1D-myo-inositol (1-18:0, 2-18:1) + H2O -> H+ + oleate + 1-acylglycerophosphoinositol (18:0) in the cell envelope. PI phospholipase B (1-18:0, 2-18:1), cell envelope (EC 3.1.1.5), encoded by PLB3. PMID 22345606.
- 1-phosphatidyl-1D-myo-inositol (1-18:1, 2-18:1) + H2O -> H+ + oleate + 1-acylglycerophosphoinositol (18:1) in the cell envelope. PI phospholipase B (1-18:1, 2-18:1), cell envelope (EC 3.1.1.5), encoded by PLB3. PMID 22345606.
- H2O + phosphatidylglycerol (1-16:0, 2-16:1) -> 2 H+ + glycerol 3-phosphate + diglyceride (1-16:0, 2-16:1) in the mitochondrial membrane. PG phospholipase C (1-16:0, 2-16:1), mitochondrial membrane (EC 3.1.4.-), encoded by PGC1. PMID 22345606. model.S(1588,1772) curated (PR #222)
- H2O + phosphatidylglycerol (1-16:1, 2-16:1) -> 2 H+ + glycerol 3-phosphate + diglyceride (1-16:1, 2-16:1) in the mitochondrial membrane. PG phospholipase C (1-16:1, 2-16:1), mitochondrial membrane (EC 3.1.4.-), encoded by PGC1. PMID 22345606. model.S(1588,1773) curated (PR #222)
- H2O + phosphatidylglycerol (1-18:0, 2-16:1) -> 2 H+ + glycerol 3-phosphate + diglyceride (1-18:0, 2-16:1) in the mitochondrial membrane. PG phospholipase C (1-18:0, 2-16:1), mitochondrial membrane (EC 3.1.4.-), encoded by PGC1. PMID 22345606. model.S(1588,1774) curated (PR #222)
- H2O + phosphatidylglycerol (1-18:1, 2-16:1) -> 2 H+ + glycerol 3-phosphate + diglyceride (1-18:1, 2-16:1) in the mitochondrial membrane. PG phospholipase C (1-18:1, 2-16:1), mitochondrial membrane (EC 3.1.4.-), encoded by PGC1. PMID 22345606. model.S(1588,1775) curated (PR #222)
- H2O + phosphatidylglycerol (1-16:0, 2-18:1) -> 2 H+ + glycerol 3-phosphate + diglyceride (1-16:0, 2-18:1) in the mitochondrial membrane. PG phospholipase C (1-16:0, 2-18:1), mitochondrial membrane (EC 3.1.4.-), encoded by PGC1. PMID 22345606. model.S(1588,1776) curated (PR #222)
- H2O + phosphatidylglycerol (1-16:1, 2-18:1) -> 2 H+ + glycerol 3-phosphate + diglyceride (1-16:1, 2-18:1) in the mitochondrial membrane. PG phospholipase C (1-16:1, 2-18:1), mitochondrial membrane (EC 3.1.4.-), encoded by PGC1. PMID 22345606. model.S(1588,1777) curated (PR #222)
- H+ + phosphatidylcholine (1-16:0, 2-16:1) + H2O -> choline + phosphatidate (1-16:0, 2-16:1) in the cell envelope. PC phospholipase D (1-16:0, 2-16:1), cell envelope (EC 3.1.4.4), encoded by SPO14. PMID 22345606. model.S(600,1778) curated (PR #222)
- H+ + H2O + phosphatidylcholine (1-16:1, 2-16:1) -> choline + phosphatidate (1-16:1, 2-16:1) in the cell envelope. PC phospholipase D (1-16:1, 2-16:1), cell envelope (EC 3.1.4.4), encoded by SPO14. PMID 22345606. model.S(600,1779) curated (PR #222)
- H+ + H2O + phosphatidylcholine (1-18:0, 2-16:1) -> choline + phosphatidate (1-18:0, 2-16:1) in the cell envelope. PC phospholipase D (1-18:0, 2-16:1), cell envelope (EC 3.1.4.4), encoded by SPO14. PMID 22345606. model.S(600,1780) curated (PR #222)
- H+ + H2O + phosphatidylcholine (1-18:1, 2-16:1) -> choline + phosphatidate (1-18:1, 2-16:1) in the cell envelope. PC phospholipase D (1-18:1, 2-16:1), cell envelope (EC 3.1.4.4), encoded by SPO14. PMID 22345606. model.S(600,1781) curated (PR #222)
- H+ + H2O + phosphatidylcholine (1-16:0, 2-18:1) -> choline + phosphatidate (1-16:0, 2-18:1) in the cell envelope. PC phospholipase D (1-16:0, 2-18:1), cell envelope (EC 3.1.4.4), encoded by SPO14. PMID 22345606. model.S(600,1782) curated (PR #222)
- H+ + H2O + phosphatidylcholine (1-16:1, 2-18:1) -> choline + phosphatidate (1-16:1, 2-18:1) in the cell envelope. PC phospholipase D (1-16:1, 2-18:1), cell envelope (EC 3.1.4.4), encoded by SPO14. PMID 22345606. model.S(600,1783) curated (PR #222)
- H+ + H2O + phosphatidylcholine (1-18:0, 2-18:1) -> choline + phosphatidate (1-18:0, 2-18:1) in the cell envelope. PC phospholipase D (1-18:0, 2-18:1), cell envelope (EC 3.1.4.4), encoded by SPO14. PMID 22345606. model.S(600,1784) curated (PR #222)
- H+ + H2O + phosphatidylcholine (1-18:1, 2-18:1) -> choline + phosphatidate (1-18:1, 2-18:1) in the cell envelope. PC phospholipase D (1-18:1, 2-18:1), cell envelope (EC 3.1.4.4), encoded by SPO14. PMID 22345606. model.S(600,1785) curated (PR #222)
- H2O + 1-oleoyl-sn-glycerol -> glycerol + H+ + oleate in the cytoplasm. Putative esterase YMR210W (EC 3.1.1.-), encoded by MGL2. added after new annotation (PR #142)

Subsystem: Glycerophospholipid metabolism